One subsystem of 408139.4 (emmamglass/ProbioticsAndWomensHealth), a genome-scale metabolic model of Leptospira kmetyi: 26 reactions and 42 genes.
The model file names no subsystems; reactions are grouped by the subsystem or pathway that their identifiers have in BiGG, VMH, KEGG or MetaCyc, so a group may be only a fragment of its pathway.
Gene identifiers with a prefix, such as lkm:EFP84_09870, appear to be sequence matches in KEGG and can belong to other species.

1. ATP:oxaloacetate carboxy-lyase (transphosphorylating), EC 4.1.1.49
   ATP + Oxaloacetate <=> ADP + CO2 + Phosphoenolpyruvate  (cytosol)
   Genes: lkm:EFP84_09870

2. ATP:pyruvate 2-O-phosphotransferase, EC 2.7.1.40
   ADP + Phosphoenolpyruvate + H+ <=> ATP + Pyruvate  (cytosol)
   Genes: lkm:EFP84_19745 or lkm:EFP84_16435

3. pyruvate dehydrogenase E1 component alpha subunit, EC 1.2.4.1, 2.2.1.6, 4.1.1.1
   Pyruvate + TPP + H+ => CO2 + 2-Hydroxyethyl-ThPP  (cytosol)
   Genes: lkm:EFP84_03390 or lkm:EFP84_06850 or lkm:EFP84_00815 or lkm:EFP84_00820 or rub:GBA63_11955 or lkm:EFP84_03385

4. 2-(alpha-Hydroxyethyl)thiamine diphosphate:lipoamide, EC 1.2.4.1
   Lipoamide + 2-Hydroxyethyl-ThPP <=> TPP + S-Acetyldihydrolipoamide  (cytosol)
   Genes: lkm:EFP84_00815 or lkm:EFP84_00820

5. DIHYDLIPACETRANS-RXN, EC 2.3.1.12
   Dihydrolipoamide + Acetyl-CoA <=> S-Acetyldihydrolipoamide + CoA  (cytosol)
   Genes: pae:PA4152 or lkm:EFP84_00810

6. 14-3-2-protein, EC 4.2.1.11
   2-Phospho-D-glycerate <=> H2O + Phosphoenolpyruvate  (cytosol)
   Genes: lkm:EFP84_02980

7. Gtp:Oxaloacetate Carboxy-Lyase (Adding Gtp;Phosphoenolpyruvate-Forming), EC 4.1.1.32
   Oxaloacetate + GTP <=> CO2 + GDP + Phosphoenolpyruvate  (cytosol)
   Genes: tbz:BK011_03200

8. Enzyme N6-(Dihydrolipoyl)Lysine:Nad+ Oxidoreductase; Dihydrolipoyl Dehydrogenase, EC 1.8.1.4
   Dihydrolipoamide-E + NAD <=> Enzyme N6-(lipoyl)lysine + NADH + H+  (cytosol)
   Genes: lkm:EFP84_04070 or lkm:EFP84_16200 or lbl:LBL_1389

9. 2-Phospho-D-glycerate 2,3-phosphomutase, EC 5.4.2.1, 5.4.2.11, 5.4.2.12
   3-Phosphoglycerate <=> 2-Phospho-D-glycerate  (cytosol)
   Genes: lkm:EFP84_20175 or bcu:BCAH820_3758 or aft:BBF96_06095 or lkm:EFP84_09180

10. ALCOHOL-DEHYDROG-RXN, EC 1.1.1.1, 1.1.1.71
   NAD + Ethanol <=> NADH + H+ + Acetaldehyde  (cytosol)
   Genes: lil:LA_0325 or tpe:Tpen_1516 or lic:LIC_11357 or bxe:Bxe_C1266 or laj:A0128_04240 or lfu:HR49_11570

11. Aldehyde Dehydrogenase, Putative (Aldh), EC 1.2.1.3, 1.2.1.5
   H2O + NAD + Acetaldehyde <=> NADH + Acetate + 2 H+  (cytosol)
   Genes: lkm:EFP84_06865 or sld:T261_0279

12. Acetyl-Coa Synthetase, EC 6.2.1.1
   ATP + CoA + Acetate => PPi + AMP + Acetyl-CoA + H+  (cytosol)
   Genes: lkm:EFP84_10460

13. Phosphoglucomutase, EC 5.4.2.2, 5.4.2.5
   Glucose-1-phosphate <=> D-glucose-6-phosphate  (cytosol)
   Genes: stur:STURON_00823 or lkm:EFP84_01385

14. Glucose-6-Phosphate Isomerase, EC 5.1.3.15, 5.3.1.9
   D-glucose-6-phosphate <=> beta-D-Glucose 6-phosphate  (cytosol)
   Genes: bcw:Q7M_741 or lkm:EFP84_08300

15. Glucose-6-Phosphate Isomerase, EC 5.3.1.9
   beta-D-Glucose 6-phosphate <=> D-fructose-6-phosphate  (cytosol)
   Genes: bcw:Q7M_741 or lkm:EFP84_08300

16. Glucokinase, EC 2.7.1.1, 2.7.1.2
   ATP + beta-D-Glucose <=> ADP + H+ + beta-D-Glucose 6-phosphate  (cytosol)
   Genes: lkm:EFP84_06365

17. 3-PGK, EC 2.7.2.3
   ATP + 3-Phosphoglycerate <=> 1,3-Bisphospho-D-glycerate + ADP  (cytosol)
   Genes: lkm:EFP84_18320 or dsd:GD606_04755

18. 3-phosphoglyceraldehyde dehydrogenase, EC 1.2.1.12, 1.2.1.59
   NAD + Phosphate + Glyceraldehyde3-phosphate <=> NADH + H+ + 1,3-Bisphospho-D-glycerate  (cytosol)
   Genes: lkm:EFP84_18325

19. Aldose 1-epimerase, EC 5.1.3.3
   D-Glucose <=> beta-D-Glucose  (cytosol)
   Genes: lis:LIL_11918

20. ATP:alpha-D-glucose 6-phosphotransferase, EC 2.7.1.1, 2.7.1.2
   ATP + ALPHA-D-GLUCOSE <=> ADP + H+ + 6-O-phosphonato-alpha-D-glucopyranose  (cytosol)
   Genes: lkm:EFP84_06365

21. RXN-6182, EC 5.3.1.9
   6-O-phosphonato-alpha-D-glucopyranose <=> 6-O-phosphonato-beta-D-fructofuranose  (cytosol)
   Genes: bcw:Q7M_741 or lkm:EFP84_08300

22. D-fructose 1,6-diphosphatase, EC 3.1.3.11
   H2O + 1,6-di-O-phosphonato-beta-D-fructofuranose <=> Phosphate + 6-O-phosphonato-beta-D-fructofuranose  (cytosol)
   Genes: lkm:EFP84_01670

23. 6-phosphofructokinase, EC 2.7.1.11
   ATP + 6-O-phosphonato-beta-D-fructofuranose <=> ADP + H+ + 1,6-di-O-phosphonato-beta-D-fructofuranose  (cytosol)
   Genes: lkm:EFP84_18540

24. 1,6-Diphosphofructose aldolase, EC 4.1.2.13
   1,6-di-O-phosphonato-beta-D-fructofuranose <=> Glycerone-phosphate + Glyceraldehyde3-phosphate  (cytosol)
   Genes: lkm:EFP84_17815

25. Triosephosphate Isomerase, EC 5.3.1.1
   Glyceraldehyde3-phosphate <=> Glycerone-phosphate  (cytosol)
   Genes: lkm:EFP84_18315

26. Itp:Oxaloacetate Carboxy-Lyase (Adding Itp; Phosphoenolpyruvate-Forming), EC 4.1.1.32
   Oxaloacetate + ITP => CO2 + Phosphoenolpyruvate + IDP  (cytosol)
   Genes: tbz:BK011_03200

Genes: pae:PA4152, lkm:EFP84_00810, bcw:Q7M_741, lkm:EFP84_08300, lkm:EFP84_03390, lkm:EFP84_06850, lkm:EFP84_00815, lkm:EFP84_00820, rub:GBA63_11955, lkm:EFP84_03385, lkm:EFP84_09870, lkm:EFP84_04070, lkm:EFP84_16200, lbl:LBL_1389, lkm:EFP84_19745, lkm:EFP84_16435, lkm:EFP84_20175, bcu:BCAH820_3758, aft:BBF96_06095, lkm:EFP84_09180, lkm:EFP84_06865, sld:T261_0279, lil:LA_0325, tpe:Tpen_1516, lic:LIC_11357, bxe:Bxe_C1266, laj:A0128_04240, lfu:HR49_11570, stur:STURON_00823, lkm:EFP84_01385, lkm:EFP84_18320, dsd:GD606_04755, lkm:EFP84_10460, lkm:EFP84_02980, lkm:EFP84_17815, lis:LIL_11918, lkm:EFP84_01670, lkm:EFP84_18315, lkm:EFP84_18540, lkm:EFP84_18325, lkm:EFP84_06365, tbz:BK011_03200

Subsystem: Glycolysis / Gluconeogenesis